Ethylbenzene degradation in Leadbetterella byssophila (strain DSM 17132 / KACC 11308 / 4M15)
Subsystem of Path2Models BMID000000141496, a genome-scale metabolic model of Leadbetterella byssophila (strain DSM 17132 / KACC 11308 / 4M15). It holds 1 reaction and 1 gene.
The model assigns no subsystems; reactions are grouped by the KEGG pathway of their KEGG reaction, so a group may be only a fragment of its pathway. Arrows are two-way because the pipeline did not curate directions.

1. R05506 (MNXR59866_i), EC 2.3.1.-, 2.3.1.16
   CoA + 3-oxo-3-phenylpropionyl-CoA ⇌ acetyl-CoA(4-) + benzoyl-CoA  (intracellular)
   Genes: Lbys_2828